Vitamin B6 Metabolism in an organism or community that the file does not name
Subsystem of P. fluorescens SBW25 genome-scale model (Fxe/biomodels), a genome-scale metabolic model of an organism or community that the file does not name. It holds 12 reactions.

reaction | equation | compartment | EC | gene rule | PMID
pyridoxamine kinase | ATP + pyridoxamine -> ADP + pyridoxamine 5'-phosphate | cytoplasm | 2.7.1.35 | - | -
pyridoxamine 5'-phosphate oxidase | H2O + O2 + pyridoxamine 5'-phosphate -> ammonia + H2O2 + pyridoxal 5'-phosphate | cytoplasm | 1.4.3.5 | - | -
Pyridoxal 5-phosphate phosphatase | H2O + pyridoxal 5'-phosphate -> phosphate + pyridoxal | cytoplasm | 3.1.3.74 | - | -
pyridoxamine kinase | ATP + pyridoxal -> ADP + pyridoxal 5'-phosphate | cytoplasm | 2.7.1.35 | - | -
D-erythrose-4-phosphate dehydrogenase | D-erythrose-4-phosphate + H2O + NAD+ <-> erythronate-4-phosphate + 2 H+ + NADH | cytoplasm | 1.2.1.72 | - | -
erythronate-4-phosphate dehydrogenase | erythronate-4-phosphate + NAD+ <-> 2-oxo-3-hydroxy-4-phosphobutanoate + H+ + NADH | cytoplasm | 1.1.1.290 | - | -
phosphoserine aminotransferase | 2-oxo-3-hydroxy-4-phosphobutanoate + L-glutamate <-> 4-(phosphonooxy)-threonine + alpha-ketoglutarate | cytoplasm | 2.6.1.52 | - | -
4-hydroxythreonine-4-phosphate dehydrogenase | 4-(phosphonooxy)-threonine + NAD+ -> (2S)-2-amino-3-oxo-4-phosphonooxybutanoate + H+ + NADH | cytoplasm | 1.1.1.262 | - | -
Spontaneous: 2-amino-3-oxo-4-phosphonooxybutanoate decarboxylation | (2S)-2-amino-3-oxo-4-phosphonooxybutanoate + H+ -> 1-amino-propan-2-one-3-phosphate + CO2 | cytoplasm | - | - | -
PdxJ; pyridoxal phosphate biosynthetic protein | 1-amino-propan-2-one-3-phosphate + 1-deoxy-D-xylulose 5-phosphate -> 2 H2O + phosphate + pyridoxine-5'-phosphate | cytoplasm | 2.6.99.2 | - | -
Pyridoxine 5-phosphate phosphatase | H2O + pyridoxine-5'-phosphate -> phosphate + pyridoxine | cytoplasm | 3.1.3.74 | - | -
pyridoxamine kinase | ATP + pyridoxine -> ADP + pyridoxine-5'-phosphate | cytoplasm | 2.7.1.35 | - | -